One subsystem of draftMeliloti (diCenzo-GC/Tn-Core), a genome-scale metabolic model of an organism or community that the file does not name: 35 reactions and 23 genes.
The model file names no subsystems; reactions are grouped by the subsystem or pathway that their identifiers have in BiGG, VMH, KEGG or MetaCyc, so a group may be only a fragment of its pathway.

reaction | equation | compartment | EC | gene rule | PMID
Butyryl acyl carrier protein malonyl CoA C acyltransferasedecarboxylating oxoacyl and enoyl reducing and thioester hydrolysing | 2 H+ + NADPH + But-2-enoyl-[acyl-carrier protein] → NADP + Butyryl-ACP | cytosol | 1.3.1.10 | smb20493 | -
butyryl acyl carrier protein malonyl acyl carrier protein C acyltransferase decarboxylating | Malonyl-acyl-carrierprotein- + Butyryl-ACP → CO2 + ACP + 3-Oxohexanoyl-[acp] | cytosol | 2.3.1.179, 2.3.1.180, 2.3.1.41 | ((sma0853 or smc04273 or smc00574) and smc01785) or smc00327 or smc02546 | -
(3R)-3-Hydroxyhexanoyl-[acyl-carrier-protein]:NADP+ oxidoreductase | NADP + D-3-Hydroxyhexanoyl-[acp] ⇌ NADPH + 3-Oxohexanoyl-[acp] | cytosol | 1.1.1.100, 2.3.1.85, 2.3.1.86 | sma0959 or sma1367 or sma1398 or smc04391 or smc01157 or sma0854 or smc00572 | -
Acyl carrier protein acetyltransferase | H+ + CoA + hexadecanoyl-acp ⇌ ACP + Palmitoyl-CoA | cytosol | - | smc00571 | -
Malonyl CoA acyl carrier protein S malonyltransferase | H+ + ACP + Malonyl-CoA ⇌ CoA + Malonyl-acyl-carrierprotein- | cytosol | 2.3.1.39, 2.3.1.85, 2.3.1.86 | smc00571 | -
hexanoyl acyl carrier protein malonyl acyl carrier protein C acyltransferase decarboxylating | H+ + Malonyl-acyl-carrierprotein- + Hexanoyl-ACP → CO2 + ACP + 3-oxooctanoyl-acp | cytosol | 2.3.1.179, 2.3.1.180, 2.3.1.41 | (smc01785 and (smc00574 or smc04273 or sma0853)) or smc00327 or smc02546 | -
(3R)-3-Hydroxyoctanoyl-[acyl-carrier-protein]:NADP+ oxidoreductase | NADP + (R)-3-Hydroxyoctanoyl-[acyl-carrier protein] ⇌ H+ + NADPH + 3-oxooctanoyl-acp | cytosol | 1.1.1.100, 2.3.1.85, 2.3.1.86 | smc04391 or smc01157 or sma0854 or smc00572 or sma0959 or sma1398 or sma1367 | -
fatty-acyl-ACP hydrolase | H2O + Octanoyl-ACP ⇌ H+ + ACP + octanoate | cytosol | 3.1.2.-, 3.1.2.14 | smc01273 or smb20171 | -
acetyl-CoA:[acyl-carrier-protein] S-acetyltransferase | Acetyl-CoA + ACP ⇌ CoA + Acetyl-ACP | cytosol | 2.3.1.179, 2.3.1.180, 2.3.1.38 | (sma0853 or smc04273 or smc00574) and smc01785 | -
Acyl acyl carrier protein malonyl acyl carrier protein C acyltransferase decarboxylating | Malonyl-acyl-carrierprotein- + Acetyl-ACP → CO2 + ACP + Acetoacetyl-ACP | cytosol | 2.3.1.179, 2.3.1.180, 2.3.1.41 | ((smc00574 or smc04273 or sma0853) and smc01785) or smc00327 or smc02546 | -
(3R)-3-Hydroxybutanoyl-[acyl-carrier protein]:NADP+ oxidoreductase | NADP + (R)-3-Hydroxybutanoyl-[acyl-carrier protein] ⇌ NADPH + Acetoacetyl-ACP | cytosol | 1.1.1.100, 2.3.1.85, 2.3.1.86 | sma1398 or sma1367 or sma0959 or smc00572 or sma0854 or smc04391 or smc01157 | -
fatty-acyl-ACP hydrolase | H2O + Decanoyl-ACP ⇌ H+ + ACP + Decanoate | cytosol | 3.1.2.-, 3.1.2.14 | smc01273 or smb20171 | -
Decanoyl acyl carrier protein malonyl acyl carrier protein C acyltransferase decarboxylating | Malonyl-acyl-carrierprotein- + Decanoyl-ACP → CO2 + ACP + 3-oxododecanoyl-acp | cytosol | 2.3.1.179, 2.3.1.180, 2.3.1.41 | ((smc04273 or sma0853 or smc00574) and smc01785) or smc00327 or smc02546 | -
(3R)-3-Hydroxydodecanoyl-[acyl-carrier-protein]:NADP+ oxidoreductase | NADP + D-3-Hydroxydodecanoyl-[acp] ⇌ NADPH + 3-oxododecanoyl-acp | cytosol | 1.1.1.100, 2.3.1.85, 2.3.1.86 | sma0959 or sma1367 or sma1398 or smc00572 or sma0854 or smc01157 or smc04391 | -
dodecanoyl acyl carrier protein malonyl acyl carrier protein C acyltransferase decarboxylating | Malonyl-acyl-carrierprotein- + Dodecanoyl-ACP → CO2 + ACP + 3-oxotetradecanoyl-acp | cytosol | 2.3.1.179, 2.3.1.180, 2.3.1.41 | (smc01785 and (smc04273 or sma0853 or smc00574)) or smc00327 or smc02546 | -
3R 3 Hydroxytetradecanoyl acyl carrier protein NADP plus oxidoreductase | NADP + HMA ⇌ NADPH + 3-oxotetradecanoyl-acp | cytosol | 1.1.1.100, 2.3.1.85, 2.3.1.86 | sma1367 or sma1398 or sma0959 or smc00572 or sma0854 or smc01157 or smc04391 | -
Tetradecanoyl acyl carrier protein malonyl acyl carrier protein C acyltransferase decarboxylating | Myristoyl-ACP + Malonyl-acyl-carrierprotein- → CO2 + ACP + 3-oxohexadecanoyl-acp | cytosol | 2.3.1.179, 2.3.1.180, 2.3.1.41 | ((smc00574 or sma0853 or smc04273) and smc01785) or smc00327 or smc02546 | -
(3R)-3-Hydroxypalmitoyl-[acyl-carrier-protein]:NADP+ oxidoreductase | NADP + R-3-hydroxypalmitoyl-acyl-carrierprotein- ⇌ NADPH + 3-oxohexadecanoyl-acp | cytosol | 1.1.1.100, 2.3.1.85, 2.3.1.86 | smc01157 or smc04391 or sma0854 or smc00572 or sma1398 or sma1367 or sma0959 | -
Octanoyl acyl carrier protein malonyl acyl carrier protein C acyltransferase decarboxylating | Malonyl-acyl-carrierprotein- + Octanoyl-ACP → CO2 + ACP + 3-oxodecanoyl-acp | cytosol | 2.3.1.179, 2.3.1.180, 2.3.1.41 | ((sma0853 or smc04273 or smc00574) and smc01785) or smc00327 or smc02546 | -
(3R)-3-Hydroxydecanoyl-[acyl-carrier-protein]:NADP+ oxidoreductase | NADP + (R)-3-Hydroxydecanoyl-[acyl-carrier protein] ⇌ H+ + NADPH + 3-oxodecanoyl-acp | cytosol | 1.1.1.100, 2.3.1.85, 2.3.1.86 | sma0959 or sma1367 or sma1398 or sma0854 or smc00572 or smc01157 or smc04391 | -
Dodecanoyl acyl carrier protein malonyl CoA C acyltransferasedecarboxylating oxoacyl and enoyl reducing | 2 H+ + NADH + (2E)-Dodecenoyl-[acp] → NAD + Dodecanoyl-ACP | cytosol | 1.3.1.9, 2.3.1.86 | smc00326 or smc00005 | -
Tetradecanoyl acyl carrier protein malonyl CoA C acyltransferasedecarboxylating oxoacyl and enoyl reducing and thioester hydrolysing | 2 H+ + NADPH + (2E)-Tetradecenoyl-[acp] → NADP + Myristoyl-ACP | cytosol | 1.3.1.10, 2.3.1.85 | smb20493 | -
Decanoyl acyl carrier protein malonyl CoA C acyltransferasedecarboxylating oxoacyl and enoyl reducing | 2 H+ + NADH + (2E)-Decenoyl-[acp] → NAD + Decanoyl-ACP | cytosol | 1.3.1.9, 2.3.1.86 | smc00326 or smc00005 | -
Decanoyl acyl carrier protein malonyl CoA C acyltransferasedecarboxylating oxoacyl and enoyl reducing and thioester hydrolysing | 2 H+ + NADPH + (2E)-Decenoyl-[acp] → NADP + Decanoyl-ACP | cytosol | 1.3.1.10, 2.3.1.85 | smb20493 | -
Butyryl acyl carrier protein malonyl CoA C acyltransferasedecarboxylating oxoacyl and enoyl reducing | 2 H+ + NADH + But-2-enoyl-[acyl-carrier protein] → NAD + Butyryl-ACP | cytosol | 1.3.1.9, 2.3.1.86 | smc00326 or smc00005 | -
rxn07579 | H+ + NADH + (2E)-Octadecenoyl-[acp] ⇌ NAD + Stearoyl-[acyl-carrier protein] | cytosol | 1.3.1.-, 1.3.1.9 | smc00326 or smc00005 | -
Hexanoyl acyl carrier protein oxoacyl and enoyl reducing and thioester hydrolysing | H+ + NADPH + (2E)-Hexenoyl-[acp] → NADP + Hexanoyl-ACP | cytosol | 1.3.1.10, 1.3.1.39, 2.3.1.85 | smb20493 | -
Octanoyl acyl carrier protein malonyl CoA C acyltransferasedecarboxylating oxoacyl and enoyl reducing | H+ + NADH + (2E)-Octenoyl-[acp] → NAD + Octanoyl-ACP | cytosol | 1.3.1.9, 2.3.1.86 | smc00326 or smc00005 | -
Palmitate:CoA ligase (AMP-forming) | ATP + CoA + Palmitate → PPi + H+ + AMP + Palmitoyl-CoA | cytosol | 6.2.1.3 | smc00592 or smb20650 or sma0150 or smc02162 | -
Hexadecanoyl acyl carrier protein malonyl CoA C acyltransferasedecarboxylating oxoacyl and enoyl reducing and thioester hydrolysing | H+ + NADPH + (2E)-Hexadecenoyl-[acp] → NADP + hexadecanoyl-acp | cytosol | 1.3.1.10, 2.3.1.85 | smb20493 | -
Dodecanoyl acyl carrier protein malonyl CoA C acyltransferasedecarboxylating oxoacyl and enoyl reducing and thioester hydrolysing | 2 H+ + NADPH + (2E)-Dodecenoyl-[acp] → NADP + Dodecanoyl-ACP | cytosol | 1.3.1.10, 1.3.1.39, 2.3.1.85 | smb20493 | -
Hexadecanoyl acyl carrier protein malonyl CoA C acyltransferasedecarboxylating oxoacyl and enoyl reducing | H+ + NADH + (2E)-Hexadecenoyl-[acp] → NAD + hexadecanoyl-acp | cytosol | 1.3.1.9, 2.3.1.86 | smc00005 or smc00326 | -
Tetradecanoyl acyl carrier protein malonyl CoA C acyltransferasedecarboxylating oxoacyl and enoyl reducing | 2 H+ + NADH + (2E)-Tetradecenoyl-[acp] → NAD + Myristoyl-ACP | cytosol | 1.3.1.9, 2.3.1.86 | smc00326 or smc00005 | -
Octanoyl acyl carrier protein malonyl CoA C acyltransferasedecarboxylating oxoacyl and enoyl reducing and thioester hydrolysing | H+ + NADPH + (2E)-Octenoyl-[acp] → NADP + Octanoyl-ACP | cytosol | 1.3.1.10, 1.3.1.39, 2.3.1.85 | smb20493 | -
Hexanoyl acyl carrier protein malonyl CoA C acyltransferasedecarboxylating oxoacyl and enoyl reducing | H+ + NADH + (2E)-Hexenoyl-[acp] → NAD + Hexanoyl-ACP | cytosol | 1.3.1.9, 2.3.1.86 | smc00326 or smc00005 | -

Subsystem: Fatty acid biosynthesis